Pathway: Biosynthesis of cofactors - Neisseria meningitidis 510612 (serogroup A)
KEGG pathway nmx01240
Organism: Neisseria meningitidis 510612 (serogroup A) (Prokaryotes > Bacteria > Betaproteobacteria > Neisseria)
Genes are placed on KEGG's reference pathway by orthology. The organism may not use every step.
Only part of this genome's gene assignments is listed here.
Class: Pathway map

[Heme biosynthesis, plants and bacteria, glutamate => heme (module M00121, complete in this genome)]
(1) L-Glutamate => L-Glutamyl-tRNA(Glu). tRNA(Glu) + L-Glutamate + ATP <=> L-Glutamyl-tRNA(Glu) + Diphosphate + AMP (R05578, EC 6.1.1.17). Catalysed by glutamyl-tRNA synthetase: gltX (NMA510612_0273).
(2) L-Glutamyl-tRNA(Glu) => (S)-4-Amino-5-oxopentanoate. L-Glutamyl-tRNA(Glu) + NADPH + H+ <=> (S)-4-Amino-5-oxopentanoate + tRNA(Glu) + NADP+ (R04109, EC 1.2.1.70). Catalysed by glutamyl-tRNA reductase: hemA (NMA510612_0858).
(3) (S)-4-Amino-5-oxopentanoate => 5-Aminolevulinate. 5-Aminolevulinate <=> (S)-4-Amino-5-oxopentanoate (R02272, EC 5.4.3.8). Catalysed by glutamate-1-semialdehyde 2,1-aminomutase: hemL (NMA510612_0653).
(4) 5-Aminolevulinate => Porphobilinogen. 2 5-Aminolevulinate <=> Porphobilinogen + 2 H2O (R00036, EC 4.2.1.24). Catalysed by porphobilinogen synthase: hemB (NMA510612_1133).
(5) Porphobilinogen => Hydroxymethylbilane. 4 Porphobilinogen + H2O <=> Hydroxymethylbilane + 4 Ammonia (R00084, EC 2.5.1.61). Catalysed by hydroxymethylbilane synthase: hemC (NMA510612_0807).
(6) Hydroxymethylbilane => Uroporphyrinogen III. Hydroxymethylbilane <=> Uroporphyrinogen III + H2O (R03165, EC 4.2.1.75). Catalysed by uroporphyrinogen-III synthase: hemD (NMA510612_1108).
(7) Uroporphyrinogen III => Coproporphyrinogen III. Uroporphyrinogen III <=> Coproporphyrinogen III + 4 CO2 (R03197, EC 4.1.1.37). Catalysed by uroporphyrinogen decarboxylase: hemE (NMA510612_1111).
(8) Coproporphyrinogen III => Protoporphyrinogen IX. Coproporphyrinogen III + 2 S-Adenosyl-L-methionine <=> Protoporphyrinogen IX + 2 CO2 + 2 L-Methionine + 2 5'-Deoxyadenosine (R06895, EC 1.3.98.3). Catalysed by oxygen-independent coproporphyrinogen III oxidase: hemN (NMA510612_2377).
(9) Protoporphyrinogen IX => Protoporphyrin. Reaction R03222 or R09489 or R12605.
(10) Protoporphyrin => Heme. Protoporphyrin + Fe2+ <=> Heme + 2 H+ (R00310, EC 4.98.1.1). Catalysed by protoporphyrin/coproporphyrin ferrochelatase: hemH (NMA510612_1036).

[Pimeloyl-ACP biosynthesis, BioC-BioH pathway, malonyl-ACP => pimeloyl-ACP (module M00572, complete in this genome)]
(1) Malonyl-[acyl-carrier protein] => Malonyl-[acp] methyl ester. S-Adenosyl-L-methionine + Malonyl-[acyl-carrier protein] <=> S-Adenosyl-L-homocysteine + Malonyl-[acp] methyl ester (R09543, EC 2.1.1.197). Catalysed by malonyl-CoA O-methyltransferase: bioC (NMA510612_2262), NMA510612_2521.
(2) Malonyl-[acp] methyl ester => 3-Ketoglutaryl-[acp] methyl ester. Malonyl-[acp] methyl ester + Malonyl-[acyl-carrier protein] <=> 3-Ketoglutaryl-[acp] methyl ester + CO2 + Acyl-carrier protein (R10115, EC 2.3.1.179). Catalysed by 3-oxoacyl-[acyl-carrier-protein] synthase II: fabF-1 (NMA510612_0043), fabF2 (NMA510612_2205).
(3) 3-Ketoglutaryl-[acp] methyl ester => 3-Hydroxyglutaryl-[acp] methyl ester. 3-Ketoglutaryl-[acp] methyl ester + NADPH + H+ <=> 3-Hydroxyglutaryl-[acp] methyl ester + NADP+ (R10116, EC 1.1.1.100). Catalysed by 3-oxoacyl-[acyl-carrier protein] reductase: fabG (NMA510612_0587).
(4) 3-Hydroxyglutaryl-[acp] methyl ester => Enoylglutaryl-[acp] methyl ester. 3-Hydroxyglutaryl-[acp] methyl ester <=> Enoylglutaryl-[acp] methyl ester + H2O (R10117, EC 4.2.1.59). Catalysed by 3-hydroxyacyl-[acyl-carrier-protein] dehydratase: fabZ (NMA510612_0111).
(5) Enoylglutaryl-[acp] methyl ester => Glutaryl-[acp] methyl ester. Enoylglutaryl-[acp] methyl ester + NADPH + H+ <=> Glutaryl-[acp] methyl ester + NADP+ (R10118, EC 1.3.1.10). Catalysed by enoyl-[acyl-carrier protein] reductase I: fabI (NMA510612_2439).
(6) Glutaryl-[acp] methyl ester => 3-Ketopimeloyl-[acp] methyl ester. Glutaryl-[acp] methyl ester + Malonyl-[acyl-carrier protein] <=> 3-Ketopimeloyl-[acp] methyl ester + CO2 + Acyl-carrier protein (R10119, EC 2.3.1.179). Catalysed by 3-oxoacyl-[acyl-carrier-protein] synthase II: fabF-1, fabF2.
(7) 3-Ketopimeloyl-[acp] methyl ester => 3-Hydroxypimeloyl-[acp] methyl ester. 3-Ketopimeloyl-[acp] methyl ester + NADPH + H+ <=> 3-Hydroxypimeloyl-[acp] methyl ester + NADP+ (R10120, EC 1.1.1.100). Catalysed by 3-oxoacyl-[acyl-carrier protein] reductase: fabG.
(8) 3-Hydroxypimeloyl-[acp] methyl ester => Enoylpimeloyl-[acp] methyl ester. 3-Hydroxypimeloyl-[acp] methyl ester <=> Enoylpimeloyl-[acp] methyl ester + H2O (R10121, EC 4.2.1.59). Catalysed by 3-hydroxyacyl-[acyl-carrier-protein] dehydratase: fabZ.
(9) Enoylpimeloyl-[acp] methyl ester => Pimeloyl-[acyl-carrier protein] methyl ester. Enoylpimeloyl-[acp] methyl ester + NADPH + H+ <=> Pimeloyl-[acyl-carrier protein] methyl ester + NADP+ (R10122, EC 1.3.1.10). Catalysed by enoyl-[acyl-carrier protein] reductase I: fabI.
(10) Pimeloyl-[acyl-carrier protein] methyl ester => Pimeloyl-[acyl-carrier protein]. Reaction R09725.

[Siroheme biosynthesis, glutamyl-tRNA => siroheme (module M00846, complete in this genome)]
(1) L-Glutamyl-tRNA(Glu) => (S)-4-Amino-5-oxopentanoate. Reaction R04109 (hemA), as in step 2 of module M00121.
(2) (S)-4-Amino-5-oxopentanoate => 5-Aminolevulinate. Reaction R02272 (hemL), as in step 3 of module M00121.
(3) 5-Aminolevulinate => Porphobilinogen. Reaction R00036 (hemB), as in step 4 of module M00121.
(4) Porphobilinogen => Hydroxymethylbilane. Reaction R00084 (hemC), as in step 5 of module M00121.
(5) Hydroxymethylbilane => Uroporphyrinogen III. Reaction R03165 (hemD), as in step 6 of module M00121.
(6) Uroporphyrinogen III => Precorrin 2. 2 S-Adenosyl-L-methionine + Uroporphyrinogen III <=> 2 S-Adenosyl-L-homocysteine + Precorrin 2 (R03194, EC 2.1.1.107). Catalysed by uroporphyrin-III C-methyltransferase / precorrin-2 dehydrogenase / sirohydrochlorin ferrochelatase: cysG (NMA510612_1516); uroporphyrin-III C-methyltransferase: hemX (NMA510612_1109).
(7) Precorrin 2 => Sirohydrochlorin. Precorrin 2 + NAD+ <=> Sirohydrochlorin + NADH + H+ (R03947, EC 1.3.1.76). Catalysed by uroporphyrin-III C-methyltransferase / precorrin-2 dehydrogenase / sirohydrochlorin ferrochelatase: cysG.
(8) Sirohydrochlorin => Siroheme. Siroheme + 2 H+ <=> Fe2+ + Sirohydrochlorin (R02864, EC 4.99.1.4). Catalysed by uroporphyrin-III C-methyltransferase / precorrin-2 dehydrogenase / sirohydrochlorin ferrochelatase: cysG.

[Tetrahydrofolate biosynthesis, GTP => THF (module M00126, complete in this genome)]
(1) GTP => Formamidopyrimidine nucleoside triphosphate. GTP + H2O <=> Formamidopyrimidine nucleoside triphosphate (R00428, EC 3.5.4.16). Catalysed by GTP cyclohydrolase IB: NMA510612_1135.
(2) Formamidopyrimidine nucleoside triphosphate => 2,5-Diaminopyrimidine nucleoside triphosphate. Formamidopyrimidine nucleoside triphosphate + H2O <=> 2,5-Diaminopyrimidine nucleoside triphosphate + Formate (R05046, EC 3.5.4.16). Catalysed by GTP cyclohydrolase IB: NMA510612_1135.
(3) 2,5-Diaminopyrimidine nucleoside triphosphate <=> 2,5-Diamino-6-(5'-triphosphoryl-3',4'-trihydroxy-2'-oxopentyl)-amino-4-oxopyrimidine (R05048, EC 3.5.4.16). Catalysed by GTP cyclohydrolase IB: NMA510612_1135.
(4) 2,5-Diamino-6-(5'-triphosphoryl-3',4'-trihydroxy-2'-oxopentyl)-amino-4-oxopyrimidine => 7,8-Dihydroneopterin 3'-triphosphate. 7,8-Dihydroneopterin 3'-triphosphate + H2O <=> 2,5-Diamino-6-(5'-triphosphoryl-3',4'-trihydroxy-2'-oxopentyl)-amino-4-oxopyrimidine (R04639, EC 3.5.4.16). Catalysed by GTP cyclohydrolase IB: NMA510612_1135.
(5) 7,8-Dihydroneopterin 3'-triphosphate => Dihydroneopterin phosphate. 7,8-Dihydroneopterin 3'-triphosphate + H2O <=> Dihydroneopterin phosphate + Diphosphate (R04638, EC 3.6.1.67). Catalysed by dihydroneopterin triphosphate diphosphatase: ntpA (NMA510612_0953).
(6) Dihydroneopterin phosphate => 7,8-Dihydroneopterin. Reaction R04621.
(7) 7,8-Dihydroneopterin => 6-(Hydroxymethyl)-7,8-dihydropterin. 7,8-Dihydroneopterin <=> Glycolaldehyde + 6-(Hydroxymethyl)-7,8-dihydropterin (R03504, EC 4.1.2.25). Catalysed by 7,8-dihydroneopterin aldolase/epimerase/oxygenase: folB (NMA510612_1402).
(8) 6-(Hydroxymethyl)-7,8-dihydropterin => 6-Hydroxymethyl-7,8-dihydropterin diphosphate. ATP + 6-(Hydroxymethyl)-7,8-dihydropterin <=> AMP + 6-Hydroxymethyl-7,8-dihydropterin diphosphate (R03503, EC 2.7.6.3). Catalysed by 2-amino-4-hydroxy-6-hydroxymethyldihydropteridine diphosphokinase: folK (NMA510612_1071).
(9) From the product of step 7: 6-(Hydroxymethyl)-7,8-dihydropterin => Dihydropteroate. 6-(Hydroxymethyl)-7,8-dihydropterin + 4-Aminobenzoate <=> Dihydropteroate + H2O (R03066, EC 2.5.1.15). Catalysed by dihydropteroate synthase: dhpS (NMA510612_2196).
(10) From the product of step 8: 6-Hydroxymethyl-7,8-dihydropterin diphosphate => Dihydropteroate. 6-Hydroxymethyl-7,8-dihydropterin diphosphate + 4-Aminobenzoate <=> Diphosphate + Dihydropteroate (R03067, EC 2.5.1.15). Catalysed by dihydropteroate synthase: dhpS.
(11) Dihydropteroate => Dihydrofolate. ATP + Dihydropteroate + L-Glutamate <=> ADP + Orthophosphate + Dihydrofolate (R02237, EC 6.3.2.12, 6.3.2.17). Catalysed by dihydrofolate synthase / folylpolyglutamate synthase: folC (NMA510612_1004).
(12) Dihydrofolate <=> Tetrahydrofolate. Tetrahydrofolate + NAD+ <=> Dihydrofolate + NADH + H+ (R00936, EC 1.5.1.3). Catalysed by dihydrofolate reductase: folA (NMA510612_2476). Alternatively: Tetrahydrofolate + NADP+ <=> Dihydrofolate + NADPH + H+ (R00939, EC 1.5.1.3). Catalysed by dihydrofolate reductase: folA.

[De novo pyrimidine biosynthesis, glutamine (+ PRPP) => UMP (module M00051, complete in this genome)]
(1) L-Glutamine => Carbamoyl phosphate. 2 ATP + L-Glutamine + HCO3- + H2O <=> 2 ADP + Orthophosphate + L-Glutamate + Carbamoyl phosphate (R00575, EC 6.3.5.5). Catalysed by carbamoyl-phosphate synthase large subunit: carB (NMA510612_0666); carbamoyl-phosphate synthase small subunit: carA (NMA510612_0672).
(2) Carbamoyl phosphate => N-Carbamoyl-L-aspartate. Carbamoyl phosphate + L-Aspartate <=> Orthophosphate + N-Carbamoyl-L-aspartate (R01397, EC 2.1.3.2). Catalysed by aspartate carbamoyltransferase catalytic subunit: pyrB (NMA510612_0180); aspartate carbamoyltransferase regulatory subunit: pyrI (NMA510612_0179).
(3) N-Carbamoyl-L-aspartate => (S)-Dihydroorotate. (S)-Dihydroorotate + H2O <=> N-Carbamoyl-L-aspartate (R01993, EC 3.5.2.3). Catalysed by dihydroorotase: pyrC (NMA510612_0990).
(4) (S)-Dihydroorotate => Orotate. (S)-Dihydroorotate + Quinone <=> Orotate + Hydroquinone (R01868, EC 1.3.5.2). Catalysed by dihydroorotate dehydrogenase: pyrD (NMA510612_0041).
(5) Orotate + 5-Phospho-alpha-D-ribose 1-diphosphate => Orotidine 5'-phosphate. Orotidine 5'-phosphate + Diphosphate <=> Orotate + 5-Phospho-alpha-D-ribose 1-diphosphate (R01870, EC 2.4.2.10). Catalysed by orotate phosphoribosyltransferase: pyrE (NMA510612_0641).
(6) Orotidine 5'-phosphate => UMP. Orotidine 5'-phosphate <=> UMP + CO2 (R00965, EC 4.1.1.23). Catalysed by orotidine-5'-phosphate decarboxylase: pyrF (NMA510612_1152).

[Pyrimidine ribonucleotide biosynthesis, UMP => UDP/UTP,CDP/CTP (module M00052, complete in this genome)]
(1) UMP <=> UDP. ATP + UMP <=> ADP + UDP (R00158, EC 2.7.4.22). Catalysed by uridylate kinase: pyrH (NMA510612_0342).
(2) UDP <=> UTP. ATP + UDP <=> ADP + UTP (R00156, EC 2.7.4.6). Catalysed by nucleoside-diphosphate kinase: ndk (NMA510612_1681).
(3) UTP => CTP. ATP + UTP + Ammonia <=> ADP + Orthophosphate + CTP (R00571, EC 6.3.4.2). Catalysed by CTP synthase: pyrG (NMA510612_1963). Alternatively: ATP + UTP + L-Glutamine + H2O <=> ADP + Orthophosphate + CTP + L-Glutamate (R00573, EC 6.3.4.2). Catalysed by CTP synthase: pyrG.
(4) CTP <=> CDP. ATP + CDP <=> ADP + CTP (R00570, EC 2.7.4.6). Catalysed by nucleoside-diphosphate kinase: ndk.

[NAD biosynthesis, aspartate => quinolinate => NAD (module M00115, complete in this genome)]
(1) L-Aspartate => Iminoaspartate. L-Aspartate + Oxygen <=> Iminoaspartate + Hydrogen peroxide (R00481, EC 1.4.3.16). Catalysed by L-aspartate oxidase: nadB (NMA510612_2365).
(2) Iminoaspartate => Quinolinate. Quinolinate + 2 H2O + Orthophosphate <=> Iminoaspartate + Glycerone phosphate (R04292, EC 2.5.1.72). Catalysed by quinolinate synthase: nadA2 (NMA510612_2364).
(3) Quinolinate => Nicotinate D-ribonucleotide. Nicotinate D-ribonucleotide + Diphosphate + CO2 <=> Quinolinate + 5-Phospho-alpha-D-ribose 1-diphosphate (R03348, EC 2.4.2.19). Catalysed by nicotinate-nucleotide pyrophosphorylase (carboxylating): nadC (NMA510612_2362).
(4) Nicotinate D-ribonucleotide => Deamino-NAD+. ATP + Nicotinate D-ribonucleotide <=> Diphosphate + Deamino-NAD+ (R03005, EC 2.7.7.18). Catalysed by nicotinate-nucleotide adenylyltransferase: nadD (NMA510612_0448).
(5) Deamino-NAD+ => NAD+. ATP + Deamino-NAD+ + Ammonia <=> AMP + Diphosphate + NAD+ (R00189, EC 6.3.1.5). Catalysed by NAD+ synthase: nadE (NMA510612_1746).

[Coenzyme A biosynthesis, pantothenate => CoA (module M00120, complete in this genome)]
(1) Pantothenate => D-4'-Phosphopantothenate. ATP + Pantothenate <=> ADP + D-4'-Phosphopantothenate (R03018, EC 2.7.1.33). Catalysed by biotin---[acetyl-CoA-carboxylase] ligase / type III pantothenate kinase: birA (NMA510612_0379).
(2) D-4'-Phosphopantothenate => (R)-4'-Phosphopantothenoyl-L-cysteine. CTP + D-4'-Phosphopantothenate + L-Cysteine <=> CMP + Diphosphate + (R)-4'-Phosphopantothenoyl-L-cysteine (R04231, EC 6.3.2.5). Catalysed by phosphopantothenoylcysteine decarboxylase / phosphopantothenate---cysteine ligase: coaBC (NMA510612_2158).
(3) (R)-4'-Phosphopantothenoyl-L-cysteine => Pantetheine 4'-phosphate. (R)-4'-Phosphopantothenoyl-L-cysteine <=> Pantetheine 4'-phosphate + CO2 (R03269, EC 4.1.1.36). Catalysed by phosphopantothenoylcysteine decarboxylase / phosphopantothenate---cysteine ligase: coaBC.
(4) Pantetheine 4'-phosphate => Dephospho-CoA. ATP + Pantetheine 4'-phosphate <=> Diphosphate + Dephospho-CoA (R03035, EC 2.7.7.3). Catalysed by pantetheine-phosphate adenylyltransferase: coaD (NMA510612_0454).
(5) Dephospho-CoA => CoA. ATP + Dephospho-CoA <=> ADP + CoA (R00130, EC 2.7.1.24). Catalysed by dephospho-CoA kinase: coaE (NMA510612_2445).

[Biotin biosynthesis, pimeloyl-ACP/CoA => biotin (module M00123, complete in this genome)]
(1) Pimeloyl-[acyl-carrier protein] => 8-Amino-7-oxononanoate. Pimeloyl-[acyl-carrier protein] + L-Alanine <=> 8-Amino-7-oxononanoate + Acyl-carrier protein + CO2 (R10124, EC 2.3.1.47). Catalysed by 8-amino-7-oxononanoate synthase: bioF (NMA510612_2264).
(2) New starting compound: Pimeloyl-CoA => 8-Amino-7-oxononanoate. Pimeloyl-CoA + L-Alanine <=> 8-Amino-7-oxononanoate + CoA + CO2 (R03210, EC 2.3.1.47). Catalysed by 8-amino-7-oxononanoate synthase: bioF.
(3) 8-Amino-7-oxononanoate => 7,8-Diaminononanoate. S-Adenosyl-L-methionine + 8-Amino-7-oxononanoate <=> S-Adenosyl-4-methylthio-2-oxobutanoate + 7,8-Diaminononanoate (R03231, EC 2.6.1.62). Catalysed by adenosylmethionine---8-amino-7-oxononanoate aminotransferase: bioA (NMA510612_1052).
(4) 7,8-Diaminononanoate => Dethiobiotin. ATP + 7,8-Diaminononanoate + CO2 <=> ADP + Orthophosphate + Dethiobiotin (R03182, EC 6.3.3.3). Catalysed by dethiobiotin synthetase: bioD (NMA510612_1053).
(5) Dethiobiotin => Biotin. Dethiobiotin + Sulfur donor + 2 S-Adenosyl-L-methionine + 2 e- + 2 H+ <=> Biotin + 2 L-Methionine + 2 5'-Deoxyadenosine (R01078, EC 2.8.1.6). Catalysed by biotin synthase: bioB (NMA510612_1507).

[Adenine ribonucleotide biosynthesis, IMP => ADP,ATP (module M00049, complete in this genome)]
(1) IMP => N6-(1,2-Dicarboxyethyl)-AMP. GTP + IMP + L-Aspartate <=> GDP + Orthophosphate + N6-(1,2-Dicarboxyethyl)-AMP (R01135, EC 6.3.4.4). Catalysed by adenylosuccinate synthase: purA (NMA510612_1147).
(2) N6-(1,2-Dicarboxyethyl)-AMP => AMP. N6-(1,2-Dicarboxyethyl)-AMP <=> Fumarate + AMP (R01083, EC 4.3.2.2). Catalysed by adenylosuccinate lyase: purB (NMA510612_2505).
(3) AMP => ADP. ATP + AMP <=> 2 ADP (R00127, EC 2.7.4.3). Catalysed by adenylate kinase: adk (NMA510612_1151).
(4) ADP => ATP. ATP + NDP <=> ADP + Nucleoside triphosphate (R00331, EC 2.7.4.6). Catalysed by nucleoside-diphosphate kinase: ndk.

[C1-unit interconversion, prokaryotes (module M00140, complete in this genome)]
(1) Tetrahydrofolate => 5,10-Methylenetetrahydrofolate. 5,10-Methylenetetrahydrofolate + Glycine + H2O <=> Tetrahydrofolate + L-Serine (R00945, EC 2.1.2.1). Catalysed by glycine hydroxymethyltransferase: glyA (NMA510612_1393).
(2) 5,10-Methylenetetrahydrofolate <=> 5,10-Methenyltetrahydrofolate. 5,10-Methylenetetrahydrofolate + NADP+ <=> 5,10-Methenyltetrahydrofolate + NADPH (R01220, EC 1.5.1.5). Catalysed by methylenetetrahydrofolate dehydrogenase (NADP+) / methenyltetrahydrofolate cyclohydrolase: folD (NMA510612_0372).
(3) 5,10-Methenyltetrahydrofolate <=> 10-Formyltetrahydrofolate. 5,10-Methenyltetrahydrofolate + H2O <=> 10-Formyltetrahydrofolate + H+ (R01655, EC 3.5.4.9). Catalysed by methylenetetrahydrofolate dehydrogenase (NADP+) / methenyltetrahydrofolate cyclohydrolase: folD.
(4) 10-Formyltetrahydrofolate => Tetrahydrofolate. Tetrahydrofolate + Formate + ATP <=> ADP + Orthophosphate + 10-Formyltetrahydrofolate (R00943, EC 6.3.4.3). Catalysed by formate--tetrahydrofolate ligase: fhs (NMA510612_0683).

[Lipoic acid biosynthesis, plants and bacteria, octanoyl-ACP => dihydrolipoyl-E2/H (module M00881, complete in this genome)]
(1) Octanoyl-[acp] => [Lipoyl-carrier protein E2]-N6-octanoyl-L-lysine. Octanoyl-[acp] + Lipoyl-carrier protein E2 <=> [Lipoyl-carrier protein E2]-N6-octanoyl-L-lysine + Acyl-carrier protein (R12427, EC 2.3.1.181). Catalysed by lipoyl(octanoyl) transferase: lipB2 (NMA510612_1533).
(2) [Lipoyl-carrier protein E2]-N6-octanoyl-L-lysine => Enzyme N6-(dihydrolipoyl)lysine. [Lipoyl-carrier protein E2]-N6-octanoyl-L-lysine + [Fe-S] cluster scaffold protein carrying a [4Fe-4S]2+ cluster + 2 S-Adenosyl-L-methionine + 2 Reduced [2Fe-2S] ferredoxin + 8 H+ <=> Enzyme N6-(dihydrolipoyl)lysine + [Fe-S] cluster scaffold protein + 2 Hydrogen sulfide + 4 Fe2+ + 2 L-Methionine + 2 5'-Deoxyadenosine + 2 Oxidized [2Fe-2S] ferredoxin (R12423, EC 2.8.1.8). Catalysed by lipoyl synthase: lipA2 (NMA510612_1532).
(3) From the substrate of step 1: Octanoyl-[acp] => [Glycine cleavage system H]-N6-octanoyl-L-lysine. Octanoyl-[acp] + Glycine cleavage system H <=> [Glycine cleavage system H]-N6-octanoyl-L-lysine + Acyl-carrier protein (R12428, EC 2.3.1.181). Catalysed by lipoyl(octanoyl) transferase: lipB2.
(4) [Glycine cleavage system H]-N6-octanoyl-L-lysine => Dihydrolipoylprotein. [Glycine cleavage system H]-N6-octanoyl-L-lysine + [Fe-S] cluster scaffold protein carrying a [4Fe-4S]2+ cluster + 2 S-Adenosyl-L-methionine + 2 Reduced [2Fe-2S] ferredoxin + 8 H+ <=> Dihydrolipoylprotein + [Fe-S] cluster scaffold protein + 2 Hydrogen sulfide + 4 Fe2+ + 2 L-Methionine + 2 5'-Deoxyadenosine + 2 Oxidized [2Fe-2S] ferredoxin (R12424, EC 2.8.1.8). Catalysed by lipoyl synthase: lipA2.

[Glutathione biosynthesis, glutamate => glutathione (module M00118, complete in this genome)]
(1) L-Glutamate => gamma-L-Glutamyl-L-cysteine. ATP + L-Glutamate + L-Cysteine <=> ADP + Orthophosphate + gamma-L-Glutamyl-L-cysteine (R00894, EC 6.3.2.2). Catalysed by glutamate---cysteine ligase: gshA (NMA510612_1603).
(2) gamma-L-Glutamyl-L-cysteine => Glutathione. ATP + gamma-L-Glutamyl-L-cysteine + Glycine <=> ADP + Orthophosphate + Glutathione (R00497, EC 6.3.2.3). Catalysed by glutathione synthase: gshB (NMA510612_1969).

[Riboflavin biosynthesis, plants and bacteria, GTP => riboflavin/FMN/FAD (module M00125, partly present)]
(1) GTP => 2,5-Diamino-6-(5-phospho-D-ribosylamino)pyrimidin-4(3H)-one. GTP + 4 H2O <=> Formate + 2,5-Diamino-6-(5-phospho-D-ribosylamino)pyrimidin-4(3H)-one + 2 Orthophosphate (R00425, EC 3.5.4.25). Catalysed by GTP cyclohydrolase II: ribA (NMA510612_1580); 3,4-dihydroxy 2-butanone 4-phosphate synthase / GTP cyclohydrolase II: ribB (NMA510612_1583).
(2) 2,5-Diamino-6-(5-phospho-D-ribosylamino)pyrimidin-4(3H)-one => 5-Amino-6-(5'-phosphoribosylamino)uracil. 2,5-Diamino-6-(5-phospho-D-ribosylamino)pyrimidin-4(3H)-one + H2O <=> 5-Amino-6-(5'-phosphoribosylamino)uracil + Ammonia (R03459, EC 3.5.4.26). Catalysed by diaminohydroxyphosphoribosylaminopyrimidine deaminase / 5-amino-6-(5-phosphoribosylamino)uracil reductase: ribD (NMA510612_0717).
(3) 5-Amino-6-(5'-phosphoribosylamino)uracil => 5-Amino-6-(5'-phospho-D-ribitylamino)uracil. 5-Amino-6-(5'-phospho-D-ribitylamino)uracil + NADP+ <=> 5-Amino-6-(5'-phosphoribosylamino)uracil + NADPH + H+ (R03458, EC 1.1.1.193). Catalysed by diaminohydroxyphosphoribosylaminopyrimidine deaminase / 5-amino-6-(5-phosphoribosylamino)uracil reductase: ribD.
(4) 5-Amino-6-(5'-phospho-D-ribitylamino)uracil => 5-Amino-6-(1-D-ribitylamino)uracil. Reaction R07280.
(5) New starting compound: D-Ribulose 5-phosphate => L-3,4-Dihydroxybutan-2-one 4-phosphate. D-Ribulose 5-phosphate <=> L-3,4-Dihydroxybutan-2-one 4-phosphate + Formate (R07281, EC 4.1.99.12). Catalysed by 3,4-dihydroxy 2-butanone 4-phosphate synthase / GTP cyclohydrolase II: ribB.
(6) 5-Amino-6-(1-D-ribitylamino)uracil + L-3,4-Dihydroxybutan-2-one 4-phosphate => 6,7-Dimethyl-8-(D-ribityl)lumazine. 5-Amino-6-(1-D-ribitylamino)uracil + L-3,4-Dihydroxybutan-2-one 4-phosphate <=> 6,7-Dimethyl-8-(D-ribityl)lumazine + 2 H2O + Orthophosphate (R04457, EC 2.5.1.78). Catalysed by 6,7-dimethyl-8-ribityllumazine synthase: ribH (NMA510612_0993).
(7) 6,7-Dimethyl-8-(D-ribityl)lumazine => Riboflavin. 2 6,7-Dimethyl-8-(D-ribityl)lumazine <=> Riboflavin + 5-Amino-6-(1-D-ribitylamino)uracil (R00066, EC 2.5.1.9). Catalysed by riboflavin synthase: ribE (NMA510612_1571).
(8) Riboflavin => FMN. ATP + Riboflavin <=> ADP + FMN (R00549, EC 2.7.1.26). Catalysed by riboflavin kinase / FMN adenylyltransferase: ribF (NMA510612_0690).
(9) FMN => FAD. ATP + FMN <=> Diphosphate + FAD (R00161, EC 2.7.7.2). Catalysed by riboflavin kinase / FMN adenylyltransferase: ribF.

[Thiamine biosynthesis, prokaryotes, AIR (+ DXP/glycine) => TMP/TPP (module M00895, partly present)]
(1) Sulfur-carrier protein => Adenylyl-[sulfur-carrier protein]. Reaction R07459.
(2) Adenylyl-[sulfur-carrier protein] => Thiocarboxy-[sulfur-carrier protein]. Reaction R07461.
(3) New starting compound: Glycine => Iminoglycine. Glycine + Oxygen <=> Iminoglycine + Hydrogen peroxide (R07463, EC 1.4.3.19). Catalysed by glycine oxidase: thiO (NMA510612_0388).
(4) 1-Deoxy-D-xylulose 5-phosphate + Iminoglycine + Thiocarboxy-[sulfur-carrier protein] => 2-[(2R,5Z)-2-Carboxy-4-methylthiazol-5(2H)-ylidene]ethyl phosphate. 1-Deoxy-D-xylulose 5-phosphate + Iminoglycine + Thiocarboxy-[sulfur-carrier protein] <=> 2-[(2R,5Z)-2-Carboxy-4-methylthiazol-5(2H)-ylidene]ethyl phosphate + Sulfur-carrier protein + 2 H2O (R10247, EC 2.8.1.10). Catalysed by thiazole synthase: thiG (NMA510612_0383).
(5) 2-[(2R,5Z)-2-Carboxy-4-methylthiazol-5(2H)-ylidene]ethyl phosphate => 2-(2-Carboxy-4-methylthiazol-5-yl)ethyl phosphate. Reaction R09977.
(6) New starting compound: Aminoimidazole ribotide => 4-Amino-2-methyl-5-(phosphooxymethyl)pyrimidine. Aminoimidazole ribotide + S-Adenosyl-L-methionine <=> 4-Amino-2-methyl-5-(phosphooxymethyl)pyrimidine + 5'-Deoxyadenosine + L-Methionine + Formate + CO (R03472, EC 4.1.99.17). Catalysed by phosphomethylpyrimidine synthase: thiC (NMA510612_0422).
(7) 4-Amino-2-methyl-5-(phosphooxymethyl)pyrimidine => 4-Amino-5-hydroxymethyl-2-methylpyrimidine diphosphate. ATP + 4-Amino-2-methyl-5-(phosphooxymethyl)pyrimidine <=> ADP + 4-Amino-5-hydroxymethyl-2-methylpyrimidine diphosphate (R04509, EC 2.7.4.7). Catalysed by hydroxymethylpyrimidine/phosphomethylpyrimidine kinase: thiD (NMA510612_2046).
(8) 4-Amino-5-hydroxymethyl-2-methylpyrimidine diphosphate + 2-(2-Carboxy-4-methylthiazol-5-yl)ethyl phosphate => Thiamin monophosphate. 4-Amino-5-hydroxymethyl-2-methylpyrimidine diphosphate + 2-(2-Carboxy-4-methylthiazol-5-yl)ethyl phosphate <=> Thiamin monophosphate + Diphosphate + CO2 (R10712, EC 2.5.1.3). Catalysed by thiamine-phosphate pyrophosphorylase: thiE (NMA510612_0387).
(9) Thiamin monophosphate => Thiamin diphosphate. ATP + Thiamin monophosphate <=> ADP + Thiamin diphosphate (R00617, EC 2.7.4.16). Catalysed by thiamine-monophosphate kinase: thiL (NMA510612_2372).

[Pyridoxal phosphate biosynthesis, erythrose-4P => pyridoxal-P (module M00124, partly present)]
(1) D-Erythrose 4-phosphate <=> 4-Phospho-D-erythronate. Reaction R01825.
(2) 4-Phospho-D-erythronate <=> 2-Oxo-3-hydroxy-4-phosphobutanoate. Reaction R04210.
(3) 2-Oxo-3-hydroxy-4-phosphobutanoate <=> O-Phospho-4-hydroxy-L-threonine. O-Phospho-4-hydroxy-L-threonine + 2-Oxoglutarate <=> 2-Oxo-3-hydroxy-4-phosphobutanoate + L-Glutamate (R05085, EC 2.6.1.52). Catalysed by phosphoserine aminotransferase: serC (NMA510612_2127).
(4) O-Phospho-4-hydroxy-L-threonine => 2-Amino-3-oxo-4-phosphonooxybutyrate. O-Phospho-4-hydroxy-L-threonine + NAD+ <=> 2-Amino-3-oxo-4-phosphonooxybutyrate + NADH + H+ (R05681, EC 1.1.1.262). Catalysed by 4-hydroxythreonine-4-phosphate dehydrogenase: pdxA (NMA510612_0093).
(5) 2-Amino-3-oxo-4-phosphonooxybutyrate => 3-Amino-2-oxopropyl phosphate. 2-Amino-3-oxo-4-phosphonooxybutyrate <=> 3-Amino-2-oxopropyl phosphate + CO2 (R07406, EC 1.1.1.262). Catalysed by 4-hydroxythreonine-4-phosphate dehydrogenase: pdxA.
(6) 3-Amino-2-oxopropyl phosphate => Pyridoxine phosphate. 3-Amino-2-oxopropyl phosphate + 1-Deoxy-D-xylulose 5-phosphate <=> Pyridoxine phosphate + Orthophosphate + 2 H2O (R05838, EC 2.6.99.2). Catalysed by pyridoxine 5-phosphate synthase: pdxJ (NMA510612_2293).
(7) Pyridoxine phosphate => Pyridoxal phosphate. Pyridoxine phosphate + Oxygen <=> Hydrogen peroxide + Pyridoxal phosphate (R00278, EC 1.4.3.5). Catalysed by pyridoxamine 5'-phosphate oxidase: pdxH (NMA510612_1741).

[Ubiquinone biosynthesis, O2-independent, prokaryotes, chorismate (+ polyprenyl-PP) => ubiquinol (module M00989, partly present)]
(1) Chorismate <=> 4-Hydroxybenzoate. Reaction R01302.
(2) 4-Hydroxybenzoate + all-trans-Polyprenyl diphosphate => 4-Hydroxy-3-polyprenylbenzoate. all-trans-Polyprenyl diphosphate + 4-Hydroxybenzoate <=> 4-Hydroxy-3-polyprenylbenzoate + Diphosphate (R05000, EC 2.5.1.39). Catalysed by 4-hydroxybenzoate polyprenyltransferase: ubiA (NMA510612_1055).
(3) 4-Hydroxy-3-polyprenylbenzoate => 2-Polyprenylphenol. 2-Polyprenylphenol + CO2 <=> 4-Hydroxy-3-polyprenylbenzoate (R04985, EC 4.1.1.98). Catalysed by flavin prenyltransferase: ubiX (NMA510612_0557).
(4) 2-Polyprenylphenol => 2-Polyprenyl-6-hydroxyphenol. Reaction R13439.
(5) 2-Polyprenyl-6-hydroxyphenol => 2-Polyprenyl-6-methoxyphenol. 2-Polyprenyl-6-hydroxyphenol + S-Adenosyl-L-methionine <=> 2-Polyprenyl-6-methoxyphenol + S-Adenosyl-L-homocysteine (R08769, EC 2.1.1.222). Catalysed by 2-polyprenyl-6-hydroxyphenyl methylase / 3-demethylubiquinone-9 3-methyltransferase: ubiG (NMA510612_0442).
(6) 2-Polyprenyl-6-methoxyphenol => 2-Methoxy-6-all-trans-polyprenyl-1,4-benzoquinol. Reaction R13440.
(7) 2-Methoxy-6-all-trans-polyprenyl-1,4-benzoquinol => 5-Methoxy-2-methyl-3-(all-trans-polyprenyl)benzene-1,4-diol. S-Adenosyl-L-methionine + 2-Methoxy-6-all-trans-polyprenyl-1,4-benzoquinol <=> S-Adenosyl-L-homocysteine + 5-Methoxy-2-methyl-3-(all-trans-polyprenyl)benzene-1,4-diol (R09737, EC 2.1.1.201). Catalysed by demethylmenaquinone methyltransferase / 2-methoxy-6-polyprenyl-1,4-benzoquinol methylase: ubiE (NMA510612_1068).
(8) 5-Methoxy-2-methyl-3-(all-trans-polyprenyl)benzene-1,4-diol => 3-Demethylubiquinol. Reaction R13441.
(9) 3-Demethylubiquinol => Ubiquinol. S-Adenosyl-L-methionine + 3-Demethylubiquinol <=> S-Adenosyl-L-homocysteine + Ubiquinol (R12657, EC 2.1.1.64). Catalysed by 2-polyprenyl-6-hydroxyphenyl methylase / 3-demethylubiquinone-9 3-methyltransferase: ubiG.

[Pantothenate biosynthesis, valine/L-aspartate => pantothenate (module M00119, partly present)]
(1) L-Valine <=> 3-Methyl-2-oxobutanoic acid. L-Valine + 2-Oxoglutarate <=> 3-Methyl-2-oxobutanoic acid + L-Glutamate (R01214, EC 2.6.1.42). Catalysed by branched-chain amino acid aminotransferase: ilvE (NMA510612_2438).
(2) 3-Methyl-2-oxobutanoic acid => 2-Dehydropantoate. 5,10-Methylenetetrahydrofolate + 3-Methyl-2-oxobutanoic acid + H2O <=> Tetrahydrofolate + 2-Dehydropantoate (R01226, EC 2.1.2.11). Catalysed by 3-methyl-2-oxobutanoate hydroxymethyltransferase: panB (NMA510612_1204).
(3) 2-Dehydropantoate => (R)-Pantoate. Reaction R02472.
(4) New starting compound: L-Aspartate => beta-Alanine. L-Aspartate <=> beta-Alanine + CO2 (R00489, EC 4.1.1.11). Catalysed by aspartate 1-decarboxylase: panD (NMA510612_1652).
(5) (R)-Pantoate + beta-Alanine => Pantothenate. ATP + (R)-Pantoate + beta-Alanine <=> AMP + Diphosphate + Pantothenate (R02473, EC 6.3.2.1). Catalysed by pantoate--beta-alanine ligase: panC (NMA510612_1206).

[Further reactions]
- Demethylmenaquinol => Menaquinol. Demethylmenaquinol + S-Adenosyl-L-methionine <=> Menaquinol + S-Adenosyl-L-homocysteine (R09736, EC 2.1.1.163). Catalysed by demethylmenaquinone methyltransferase / 2-methoxy-6-polyprenyl-1,4-benzoquinol methylase: ubiE.
- Coproporphyrin III => Fe-coproporphyrin III. Fe-coproporphyrin III + 2 H+ <=> Coproporphyrin III + Fe2+ (R11329, EC 4.99.1.9). Catalysed by protoporphyrin/coproporphyrin ferrochelatase: hemH.
- D-Glucose 1-phosphate => UDP-glucose. UTP + D-Glucose 1-phosphate <=> Diphosphate + UDP-glucose (R00289, EC 2.7.7.9). Catalysed by UTP--glucose-1-phosphate uridylyltransferase: galU (NMA510612_0949).
- 8-Amino-7-(carboxyamino)nonanoate => Dethiobiotin. 8-Amino-7-(carboxyamino)nonanoate + ATP <=> Dethiobiotin + ADP + Orthophosphate (R12934, EC 6.3.3.3). Catalysed by dethiobiotin synthetase: bioD.
- GTP => 7,8-Dihydroneopterin 3'-triphosphate. GTP + H2O <=> 7,8-Dihydroneopterin 3'-triphosphate + Formate (R00424, EC 3.5.4.16). Catalysed by GTP cyclohydrolase IB: NMA510612_1135.
- 7,8-Dihydroneopterin 3'-triphosphate => 6-Pyruvoyltetrahydropterin. 7,8-Dihydroneopterin 3'-triphosphate <=> 6-Pyruvoyltetrahydropterin + Triphosphate (R04286, EC 4.2.3.12). Catalysed by 6-pyruvoyltetrahydropterin/6-carboxytetrahydropterin synthase: NMA510612_0789.
- 4-Methyl-5-(2-phosphooxyethyl)thiazole + 4-Amino-5-hydroxymethyl-2-methylpyrimidine diphosphate => Thiamin monophosphate. 4-Amino-5-hydroxymethyl-2-methylpyrimidine diphosphate + 4-Methyl-5-(2-phosphooxyethyl)thiazole <=> Diphosphate + Thiamin monophosphate (R03223, EC 2.5.1.3). Catalysed by thiamine-phosphate pyrophosphorylase: thiE.
- NAD+ => NADP+. ATP + NAD+ <=> ADP + NADP+ (R00104, EC 2.7.1.23). Catalysed by NAD+ kinase: ppnK (NMA510612_1139).
- Dihydrofolate <=> Folate. Dihydrofolate + NAD+ <=> Folate + NADH + H+ (R02235, EC 1.5.1.3). Catalysed by dihydrofolate reductase: folA.
- Folate => Tetrahydrofolate. Tetrahydrofolate + 2 NAD+ <=> Folate + 2 NADH + 2 H+ (R00937, EC 1.5.1.3). Catalysed by dihydrofolate reductase: folA.
- Tetrahydrofolate <=> THF-L-glutamate. ATP + Tetrahydrofolate + L-Glutamate <=> ADP + Orthophosphate + THF-L-glutamate (R00942, EC 6.3.2.17). Catalysed by dihydrofolate synthase / folylpolyglutamate synthase: folC.
- Folate => Tetrahydrofolate. Tetrahydrofolate + 2 NADP+ <=> Folate + 2 NADPH + 2 H+ (R00940, EC 1.5.1.3). Catalysed by dihydrofolate reductase: folA.
- Dihydrofolate <=> Folate. Dihydrofolate + NADP+ <=> Folate + NADPH + H+ (R02236, EC 1.5.1.3). Catalysed by dihydrofolate reductase: folA.
- 4-Amino-5-hydroxymethyl-2-methylpyrimidine => 4-Amino-2-methyl-5-(phosphooxymethyl)pyrimidine. ATP + 4-Amino-5-hydroxymethyl-2-methylpyrimidine <=> ADP + 4-Amino-2-methyl-5-(phosphooxymethyl)pyrimidine (R03471, EC 2.7.1.49). Catalysed by hydroxymethylpyrimidine/phosphomethylpyrimidine kinase: thiD.
- Enzyme N6-(dihydrolipoyl)lysine <=> Enzyme N6-(lipoyl)lysine. Enzyme N6-(dihydrolipoyl)lysine + NAD+ <=> Enzyme N6-(lipoyl)lysine + NADH + H+ (R07618, EC 1.8.1.4). Catalysed by dihydrolipoyl dehydrogenase: lpdA2 (NMA510612_1276), lpdA1 (NMA510612_1287), lpdA (NMA510612_1723).
- L-Methionine => S-Adenosyl-L-methionine. Orthophosphate + Diphosphate + S-Adenosyl-L-methionine <=> ATP + L-Methionine + H2O (R00177, EC 2.5.1.6). Catalysed by S-adenosylmethionine synthetase: metK (NMA510612_0740).
- Nicotinamide => Nicotinate. Nicotinamide + H2O <=> Nicotinate + Ammonia (R01268, EC 3.5.1.19). Catalysed by nicotinamidase/pyrazinamidase: pncA (NMA510612_0264).
- Nicotinate => Nicotinate D-ribonucleotide. Nicotinate D-ribonucleotide + Diphosphate + ADP + Orthophosphate <=> Nicotinate + 5-Phospho-alpha-D-ribose 1-diphosphate + ATP + H2O + H+ (R01724, EC 6.3.4.21). Catalysed by nicotinate phosphoribosyltransferase: pncB (NMA510612_1915).
- 7,8-Dihydrobiopterin => Tetrahydrobiopterin. Tetrahydrobiopterin + NADP+ <=> 7,8-Dihydrobiopterin + NADPH + H+ (R11765, EC 1.5.1.3). Catalysed by dihydrofolate reductase: folA.
- THF-polyglutamate <=> THF-polyglutamate. ATP + THF-polyglutamate(n) + L-Glutamate <=> ADP + Orthophosphate + THF-polyglutamate(n+1) (R04241, EC 6.3.2.17). Catalysed by dihydrofolate synthase / folylpolyglutamate synthase: folC.

[Modules complete in this genome]
- Tetrahydrofolate biosynthesis, GTP => THF (M00126)
- Adenine ribonucleotide biosynthesis, IMP => ADP,ATP (M00049)
- De novo pyrimidine biosynthesis, glutamine (+ PRPP) => UMP (M00051)
- Pyrimidine ribonucleotide biosynthesis, UMP => UDP/UTP,CDP/CTP (M00052)
- C1-unit interconversion, prokaryotes (M00140)
- NAD biosynthesis, aspartate => quinolinate => NAD (M00115)
- Glutathione biosynthesis, glutamate => glutathione (M00118)
- Coenzyme A biosynthesis, pantothenate => CoA (M00120)
- Heme biosynthesis, plants and bacteria, glutamate => heme (M00121)
- Biotin biosynthesis, pimeloyl-ACP/CoA => biotin (M00123)
- Pimeloyl-ACP biosynthesis, BioC-BioH pathway, malonyl-ACP => pimeloyl-ACP (M00572)
- Siroheme biosynthesis, glutamyl-tRNA => siroheme (M00846)
- Lipoic acid biosynthesis, plants and bacteria, octanoyl-ACP => dihydrolipoyl-E2/H (M00881)
